One subsystem of Path2Models BMID000000140463, a genome-scale metabolic model of Ralstonia metallidurans (strain CH34 / ATCC 43123 / DSM 2839): 35 reactions and 111 genes.
The model assigns no subsystems; reactions are grouped by the KEGG pathway of their KEGG reaction, so a group may be only a fragment of its pathway. Arrows are two-way because the pipeline did not curate directions.

reaction | equation | compartment | EC | gene rule | PMID
L-glutamate 1-carboxy-lyase (4-aminobutanoate-forming) | H(+) + L-glutamate <=> CO(2) + 4-aminobutanoate | intracellular | 4.1.1.15, 4.1.1.19 | Rmet_0460 or Rmet_1766 or MetaCyc_GJ5G_1853_MONOMER | -
4-aminobutanoate:2-oxoglutarate aminotransferase | 4-oxobutanoate + L-glutamate <=> 4-aminobutanoate + 2-oxoglutarate | intracellular | 2.6.1.19 | Rmet_1618 or MetaCyc_GJ5G_1688_MONOMER | -
4-aminobutyrate transaminase (pyruvate dependent) | 4-oxobutanoate + L-alanine zwitterion <=> 4-aminobutanoate + pyruvate | intracellular | 2.6.1.-, 2.6.1.96 | Rmet_1618 | -
pyruvate:pyruvate acetaldehydetransferase (decarboxylating) | H(+) + 2 pyruvate <=> CO(2) + 2-acetyllactate | intracellular | 2.2.1.6, 4.1.3.18 | Rmet_0911 or Rmet_0912 or Rmet_1620 or Rmet_1636 or Rmet_1895 or Rmet_3896 or Rmet_4360 or Rmet_5039 or MetaCyc_GJ5G_5529_MONOMER or MetaCyc_GJ5G_952_MONOMER or MetaCyc_GJ5G_953_MONOMER or MetaCyc_GJ5G_1690_MONOMER or MetaCyc_GJ5G_1706_MONOMER | -
(R)-Malate:NAD+ oxidoreductase (decarboxylating) | (R)-malate(2-) + NAD(+) <=> NADH(2-) + CO(2) + pyruvate | intracellular | 1.1.1.83 | Rmet_0404 | -
pyruvate:ferredoxin 2-oxidoreductase (CoA-acetylating) | H(+) + CO(2) + reduced ferredoxin + acetyl-CoA(4-) <=> CoA + oxidized ferredoxin + pyruvate | intracellular | 1.2.7.-, 1.2.7.1 | Rmet_1196 or Rmet_1197 or Rmet_1199 or Rmet_2048 or Rmet_2398 or Rmet_4132 or Rmet_4133 or Rmet_4134 or Rmet_4216 or Rmet_4263 or Rmet_4888 | -
Acetyl-CoA:formate C-acetyltransferase | CoA + pyruvate <=> acetyl-CoA(4-) + formate | intracellular | 1.97.1.4, 2.3.1.54 | Rmet_1196 or Rmet_1197 or Rmet_1199 or Rmet_2048 or Rmet_2398 or Rmet_4132 or Rmet_4133 or Rmet_4134 or Rmet_4216 or Rmet_4263 or Rmet_4888 | -
Acetyl-CoA:acetyl-CoA C-acetyltransferase | CoA + acetoacetyl-CoA(4-) <=> 2 acetyl-CoA(4-) | intracellular | 2.3.1.16, 2.3.1.9 | Rmet_0106 or Rmet_1357 or Rmet_1362 or Rmet_1853 or Rmet_3805 or Rmet_4413 or Rmet_5156 or Rmet_5432 or Rmet_5499 or Rmet_5510 | -
(S)-3-hydroxy-3-methylglutaryl-CoA acetoacetate-lyase (acetyl-CoA-forming) | acetoacetate + acetyl-CoA(4-) <=> (3S)-3-hydroxy-3-methylglutaryl-CoA(5-) | intracellular | 4.1.3.4 | Rmet_0607 or Rmet_2124 or MetaCyc_GJ5G_632_MONOMER or MetaCyc_GJ5G_2248_MONOMER | -
Butanoyl-CoA:acetate CoA-transferase | acetyl-CoA(4-) + butyrate <=> butanoyl-CoA + acetate | intracellular | 2.8.3.8 | MetaCyc_GJ5G_1201_MONOMER or MetaCyc_GJ5G_1202_MONOMER | -
Butanoyl-CoA:oxygen 2-oxidoreductase | H(+) + crotonoyl-CoA(4-) + FADH2 <=> H(+) + butanoyl-CoA + FAD | intracellular | 1.3.3.6, 1.3.8.1, 1.3.8.7, 1.3.99.-, 1.3.99.2, 1.3.99.3 | Rmet_1852 or Rmet_0845 or Rmet_0968 or Rmet_1814 or Rmet_2199 or Rmet_3412 or Rmet_3727 or Rmet_3899 or Rmet_4410 or Rmet_4458 or Rmet_4574 or Rmet_4575 or Rmet_4613 or Rmet_5024 or Rmet_5152 or Rmet_5357 or Rmet_5358 or Rmet_5437 or Rmet_5837 | -
Butanoyl-CoA:(acceptor) 2,3-oxidoreductase | H(+) + NADH(2-) + crotonoyl-CoA(4-) <=> butanoyl-CoA + NAD(+) | intracellular | 1.3.1.44, 1.3.8.1, 1.3.99.2 | Rmet_1852 or Rmet_0845 or Rmet_0968 or Rmet_1814 or Rmet_2199 or Rmet_3412 or Rmet_3727 or Rmet_3899 or Rmet_4410 or Rmet_4458 or Rmet_4574 or Rmet_4575 or Rmet_4613 or Rmet_5024 or Rmet_5152 or Rmet_5357 or Rmet_5358 or Rmet_5437 or Rmet_5837 | -
butanal:NAD+ oxidoreductase (CoA-acylating) | H(+) + NADH(2-) + butanoyl-CoA <=> butanal + CoA + NAD(+) | intracellular | 1.2.1.10, 1.2.1.57 | Rmet_1320 or Rmet_5208 | -
R03545 | H(+) + butanal + NADPH <=> butan-1-ol + NADP(+) | intracellular | 1.1.1.- | - | -
R03544 | H(+) + NADH(2-) + butanal <=> butan-1-ol + NAD(+) | intracellular | 1.1.1.- | - | -
(S)-3-Hydroxybutanoyl-CoA:NAD+ oxidoreductase | H(+) + NADH(2-) + acetoacetyl-CoA(4-) <=> (S)-3-hydroxybutanoyl-CoA(4-) + NAD(+) | intracellular | 1.1.1.157, 1.1.1.211, 1.1.1.35 | Rmet_0386 or Rmet_1855 or Rmet_4582 or Rmet_5511 or Rmet_0212 or Rmet_0974 | -
(S)-3-Hydroxybutanoyl-CoA hydro-lyase | H2O + crotonoyl-CoA(4-) <=> (S)-3-hydroxybutanoyl-CoA(4-) | intracellular | 4.2.1.-, 4.2.1.116, 4.2.1.17, 4.2.1.55 | Rmet_0080 or Rmet_0841 or Rmet_2022 or Rmet_3162 or Rmet_5154 or Rmet_5505 or Rmet_5511 or MetaCyc_GJ5G_5862_MONOMER or MetaCyc_GJ5G_6037_MONOMER or MetaCyc_GJ5G_6078_MONOMER | -
(S)-3-Hydroxybutanoyl-CoA 3-epimerase | (R)-3-hydroxybutanoyl-CoA(4-) <=> (S)-3-hydroxybutanoyl-CoA(4-) | intracellular | 5.1.2.3 | Rmet_5511 or MetaCyc_GJ5G_6026_MONOMER | -
(S)-3-Hydroxybutanoyl-CoA:NADP+ oxidoreductase | H(+) + acetoacetyl-CoA(4-) + NADPH <=> (S)-3-hydroxybutanoyl-CoA(4-) + NADP(+) | intracellular | 1.1.1.157, 1.1.1.35 | Rmet_0212 or Rmet_0974 or Rmet_0386 or Rmet_1855 or Rmet_4582 or Rmet_5511 | -
Succinate-semialdehyde:NADP+ oxidoreductase | 2 H(+) + succinate(2-) + NADPH <=> 4-oxobutanoate + H2O + NADP(+) | intracellular | 1.2.1.16, 1.2.1.79 | Rmet_3961 or Rmet_4942 or MetaCyc_GJ5G_4382_MONOMER or MetaCyc_GJ5G_5424_MONOMER | -
(R)-3-Hydroxybutanoyl-CoA:NADP+ oxidoreductase | H(+) + acetoacetyl-CoA(4-) + NADPH <=> (R)-3-hydroxybutanoyl-CoA(4-) + NADP(+) | intracellular | 1.1.1.36 | Rmet_1333 or Rmet_1358 or Rmet_5123 | -
R04254 | CoA + poly(3-hydroxybutyrate) <=> (R)-3-hydroxybutanoyl-CoA(4-) | intracellular | 2.3.1.- | Rmet_1356 or Rmet_1671 or Rmet_5122 | -
(3R)-3-Hydroxybutanoyl-CoA hydro-lyase | H2O + crotonoyl-CoA(4-) <=> (R)-3-hydroxybutanoyl-CoA(4-) | intracellular | 1.1.1.36, 4.2.1.55 | - | -
butanal:NADP+ oxidoreductase (CoA-acylating) | H(+) + butanoyl-CoA + NADPH <=> butanal + CoA + NADP(+) | intracellular | 1.2.1.10, 1.2.1.57 | - | -
Succinate-semialdehyde:NAD+ oxidoreductase | 2 H(+) + NADH(2-) + succinate(2-) <=> 4-oxobutanoate + H2O + NAD(+) | intracellular | 1.2.1.16, 1.2.1.24 | Rmet_3961 or Rmet_4942 | -
(R)-3-Hydroxybutanoate:NAD+ oxidoreductase | (R)-3-hydroxybutanoate + NAD(+) <=> H(+) + NADH(2-) + acetoacetate | intracellular | 1.1.1.30 | Rmet_0546 or Rmet_1156 or MetaCyc_GJ5G_571_MONOMER or MetaCyc_GJ5G_1204_MONOMER | -
succinyl-CoA:acetoacetate CoA-transferase | acetoacetate + succinyl-CoA(5-) <=> acetoacetyl-CoA(4-) + succinate(2-) | intracellular | 2.8.3.5 | Rmet_1153 or Rmet_1154 | -
Acetoacetate:CoA ligase (AMP-forming) | diphosphate(3-) + acetoacetyl-CoA(4-) + AMP <=> CoA + acetoacetate + ATP | intracellular | 6.2.1.16 | Rmet_2699 | -
Succinate:ubiquinone oxidoreductase | succinate(2-) + Ubiquinone <=> Ubiquinol + fumarate(2-) | intracellular | 1.3.5.1 | Rmet_2483 or Rmet_2484 or Rmet_2485 or Rmet_2486 | -
Maleate cis-trans-isomerase | fumarate(2-) <=> maleate(2-) | intracellular | 5.2.1.1 | Rmet_3781 | -
butanoyl-CoA:phosphate butanoyltransferase | CoA + butanoyl phosphate(2-) <=> butanoyl-CoA + phosphate | intracellular | 2.3.1.19 | MetaCyc_GJ5G_588_MONOMER | -
Glutaconyl-1-CoA carboxy-lyase | H(+) + trans-glutaconyl-CoA <=> CO(2) + crotonoyl-CoA(4-) | intracellular | 1.3.8.6, 4.1.1.70 | MetaCyc_GJ5G_2829_MONOMER | -
(R)-3-((R)-3-Hydroxybutanoyloxy)-butanoate hydroxybutanoylhydrolase | H2O + (R)-3-[(R)-3-hydroxybutanoyloxy]butanoate <=> H(+) + 2 (R)-3-hydroxybutanoate | intracellular | 3.1.1.22 | Rmet_1960 or MetaCyc_GJ5G_2068_MONOMER | -
R05118 | (R)-3-[(R)-3-hydroxybutanoyloxy]butanoate + Poly[(R)-3-hydroxybutanoate]x <=> H2O + poly(3-hydroxybutyrate) | intracellular | 3.1.1.75 | Rmet_1017 | -
ATP:butanoate 1-phosphotransferase | ATP + butyrate <=> butanoyl phosphate(2-) + ADP | intracellular | 2.7.2.7 | MetaCyc_GJ5G_587_MONOMER | -

Subsystem: Butanoate metabolism